# Ribosome biogenesis in eukaryotes - Arthrobacter sp. EM1
KEGG pathway arte03008
Organism: Arthrobacter sp. EM1 (Prokaryotes > Bacteria > Actinomycetota > Arthrobacter)
Genes are placed on KEGG's reference pathway by orthology. The organism may not use every step.
Only part of this genome's gene assignments is listed here.
Class: Genetic Information Processing > Translation

Ribosomes are the cellular factories responsible for making proteins. In eukaryotes, ribosome biogenesis involves the production and correct assembly of four rRNAs and about 80 ribosomal proteins. It requires hundreds of factors not present in the mature particle. In the absence of these proteins, ribosome biogenesis is stalled and cell growth is terminated even under optimal growth conditions. The primary pre-rRNA transcript is assembled into the 90S pre-ribosome, which contains both 40S and 60S assembly factors. Within this complex, the pre-rRNA is cleaved. pre-60S ribosomes are subjected to several sequential processing steps in the nucleoplasm involving numerous assembly intermediates before it is exported to the cytoplasm and matured into the 60S ribosomal subunit. The pre-40S ribosome is matured to the small ribosomal subunit in the cytoplasm by cleavage.

Genes:
rnc (QI450_10055): ribonuclease III [K03685; EC 3.1.26.3]
orn (QI450_09715): oligoribonuclease [K13288; EC 3.1.-.-]
